376_genome (pavan-kumar-s/community_modelling): menaquinol-7 biosynthesis
Organism: an organism or community that the file does not name
3 reactions and 1 gene.

reaction | equation | compartment | EC | gene rule | PMID
rxn04674 | S-Adenosyl-L-methionine + Demethylphylloquinone → H+ + S-Adenosyl-homocysteine + Vitamin K1 | cytosol | 2.1.1.163 | NODE_2_889985_890719 | -
S-adenosylmethione:2-demthylmenaquinole methyltransferase (menaquinone 8) | S-Adenosyl-L-methionine + 2-Demethylmenaquinol 8 → H+ + S-Adenosyl-homocysteine + Menaquinol 8 | cytosol | 2.1.1.163 | NODE_2_889985_890719 | -
RXN-9220 | S-Adenosyl-L-methionine + 2-[(2E,6E,10E,14E,18E)-3,7,11,15,19,23-hexamethyltetracosa-2,6,10,14,18,22-hexaen-1-yl]naphthalene-1,4-diol → H+ + S-Adenosyl-homocysteine + Menaquinol6 | cytosol | 2.1.1.163 | NODE_2_889985_890719 | -